proline biosynthesis I in an organism or community that the file does not name
Subsystem of Oxford Tomato Core Model (ljs1002/Shameer-et-al-Predicting-metabolism-during-growth-by-osmotic-cell-expansion), a genome-scale metabolic model of an organism or community that the file does not name. It holds 5 reactions.

- L-Glutamate + 0.65 ATP + 0.35 aATP -> 0.5 aADP + 0.91 L-GLUTAMATE-5-P + 0.76 H+ + 0.09 aL-GLUTAMATE-5-P_c + 0.5 ADP in the cytoplasm. GLUTKIN-RXN:Glutamate 5-kinase (EC 2.7.2.11), no gene assigned.
- L GLUTAMATE GAMMA SEMIALDEHYDE <-> H+ + H2O + L-DELTA-PYRROLINE_5-CARBOXYLATE in the mitochondrion. SPONTPRO-RXN:NIL, no gene assigned.
- L-GLUTAMATE-GAMMA-SEMIALDEHYDE_c <-> L-DELTA1-PYRROLINE-5-CARBOXYLATE_c + H2O in the cytoplasm. SPONTPRO-RXN:NIL, no gene assigned.
- H+ + L-DELTA1-PYRROLINE-5-CARBOXYLATE_c + NADH -> L-Proline + NAD in the cytoplasm. PYRROLINECARBREDUCT-RXN:Pyrroline-5-carboxylate reductase (EC 1.5.1.2), no gene assigned.
- L-DELTA1-PYRROLINE-5-CARBOXYLATE_c + NADPH + H+ -> L-Proline + NADP in the cytoplasm. PYRROLINECARBREDUCT-RXN:Pyrroline-5-carboxylate reductase (EC 1.5.1.2), no gene assigned.